# Cardiolipin Biosynthesis CL(i-14:0/i-17:0/i-12:0/a-17:0) (SMP0063339, PW064298)

Organism: Homo sapiens
Category: Disease

## Description
Cardiolipin (CL) is an important component of the inner mitochondrial membrane where it constitutes about 20% of the total lipid composition. It is essential for the optimal function of numerous enzymes that are involved in mitochondrial energy metabolism. (Wikipedia) Cardiolipin biosynthesis occurs mainly in the mitochondria, but there also exists an alternative synthesis route for CDP-diacylglycerol that takes place in the endoplasmic reticulum. This second route may supplement this pathway. All membrane-localized enzymes are coloured dark green in the image. First, dihydroxyacetone phosphate (or glycerone phosphate) from glycolysis is used by the cytosolic enzyme glycerol-3-phosphate dehydrogenase [NAD(+)] to synthesize sn-glycerol 3-phosphate. Second, the mitochondrial outer membrane enzyme glycerol-3-phosphate acyltransferase esterifies an acyl-group to the sn-1 position of sn-glycerol 3-phosphate to form 1-acyl-sn-glycerol 3-phosphate (lysophosphatidic acid or LPA). Third, the enzyme 1-acyl-sn-glycerol-3-phosphate acyltransferase converts LPA into phosphatidic acid (PA or 1,2-diacyl-sn-glycerol 3-phosphate) by esterifying an acyl-group to the sn-2 position of the glycerol backbone. PA is then transferred to the inner mitochondrial membrane to continue cardiolipin synthesis. Fourth, magnesium-dependent phosphatidate cytidylyltransferase catalyzes the conversion of PA into CDP-diacylglycerol. Fifth, CDP-diacylglycerol--glycerol-3-phosphate 3-phosphatidyltransferase synthesizes phosphatidylglycerophosphate (PGP). Sixth, phosphatidylglycerophosphatase and protein-tyrosine phosphatase dephosphorylates PGP to form phosphatidylglycerol (PG). Last, cardiolipin synthase catalyzes the synthesis of cardiolipin by transferring a phosphatidyl group from a second CDP-diacylglycerol to PG. It requires a divalent metal cation cofactor. Newly synthesized cardiolipins undergo remodeling, a process carried out by the enzyme tafazzin. A mutated tafazzin gene disrupts this post-synthetic remodeling and causes Barth syndrome (BTHS), an X-linked human disease (PMID: 16973164). BTHS patients seem to lack acyl specificity and consequently, many potential cardiolipin species can exist (PMID: 16226238).

## Proteins
Phosphatidate cytidylyltransferase 2 (CDS2, O95674); Cardiolipin synthase (CRLS1, Q9UJA2); CDP-diacylglycerol--glycerol-3-phosphate 3-phosphatidyltransferase, mitochondrial (PGS1, Q32NB8); Glycerol-3-phosphate acyltransferase 1, mitochondrial (GPAM, Q9HCL2); Glycerol-3-phosphate dehydrogenase [NAD(+)], cytoplasmic (GPD1, P21695); Phosphatidylglycerophosphatase and protein-tyrosine phosphatase 1 (PTPMT1, Q8WUK0); 1-acyl-sn-glycerol-3-phosphate acyltransferase epsilon (AGPAT5, Q9NUQ2)

## Metabolites
CDP-DG(i-12:0/a-17:0); CDP-DG(i-14:0/i-17:0); CL(i-14:0/i-17:0/i-12:0/a-17:0); Coenzyme A; Cytidine monophosphate; Cytidine triphosphate; Dihydroxyacetone phosphate; Glycerol 3-phosphate; Hydrogen Ion; Isoheptadecanoyl-CoA; Isotetradecanoyl-CoA; LPA(i-14:0/0:0); NAD; NADH; PA(i-14:0/i-17:0); PG(i-14:0/i-17:0); PGP(i-14:0/i-17:0); Phosphate; Pyrophosphate; Water

## Steps
1. NADH + Dihydroxyacetone phosphate + Hydrogen Ion => NAD + Glycerol 3-phosphate; catalysed by Glycerol-3-phosphate dehydrogenase [NAD(+)], cytoplasmic (GPD1)
2. Isotetradecanoyl-CoA + Glycerol 3-phosphate => Coenzyme A + LPA(i-14:0/0:0); catalysed by Glycerol-3-phosphate acyltransferase 1, mitochondrial (GPAM)
3. LPA(i-14:0/0:0) + Isoheptadecanoyl-CoA => Coenzyme A + PA(i-14:0/i-17:0); catalysed by 1-acyl-sn-glycerol-3-phosphate acyltransferase epsilon (AGPAT5)
4. Cytidine triphosphate + PA(i-14:0/i-17:0) => CDP-DG(i-14:0/i-17:0) + Pyrophosphate; catalysed by Phosphatidate cytidylyltransferase 2 (CDS2); EC 2.7.7.41
5. CDP-DG(i-14:0/i-17:0) + Glycerol 3-phosphate => Cytidine monophosphate + PGP(i-14:0/i-17:0); catalysed by CDP-diacylglycerol--glycerol-3-phosphate 3-phosphatidyltransferase, mitochondrial (PGS1); EC 2.7.8.5
6. PGP(i-14:0/i-17:0) + Water => PG(i-14:0/i-17:0) + Phosphate; catalysed by Phosphatidylglycerophosphatase and protein-tyrosine phosphatase 1 (PTPMT1)
7. PG(i-14:0/i-17:0) + CDP-DG(i-12:0/a-17:0) => Cytidine monophosphate + CL(i-14:0/i-17:0/i-12:0/a-17:0); catalysed by Cardiolipin synthase (CRLS1)

## Linked pathways
Glycolysis via Dihydroxyacetone phosphate

## References
PMID 16678169, PMID 21173190, PMID 22409430, PMID 18238778, PMID 16460752, PMID 24549054, PMID 7772607, PMID 14702039, PMID 17974005